1-acyl-sn-glycerol-3-phosphate acyltransferase epsilon (gene AGPAT5, UniProt Q9NUQ2, HMDBP03003, locus 8p23.1); also called 1-AGP acyltransferase 5, 1-AGPAT 5, 1-acylglycerol-3-phosphate O-acyltransferase 5, LPAAT-epsilon, Lysophosphatidic acid acyltransferase epsilon (part 43 of 90)

Organism: Homo sapiens

Pathways:
Cardiolipin Biosynthesis CL(i-12:0/i-14:0/a-25:0/i-14:0) (SMP51807); Cardiolipin Biosynthesis CL(i-12:0/i-14:0/a-25:0/i-15:0) (SMP51808); Cardiolipin Biosynthesis CL(i-12:0/i-14:0/a-25:0/i-16:0) (SMP51809); Cardiolipin Biosynthesis CL(i-12:0/i-14:0/a-25:0/i-17:0) (SMP51810); Cardiolipin Biosynthesis CL(i-12:0/i-14:0/a-25:0/i-18:0) (SMP51811); Cardiolipin Biosynthesis CL(i-12:0/i-14:0/a-25:0/i-19:0) (SMP51812); Cardiolipin Biosynthesis CL(i-12:0/i-14:0/a-25:0/i-20:0) (SMP51813); Cardiolipin Biosynthesis CL(i-12:0/i-14:0/a-25:0/i-21:0) (SMP51814); Cardiolipin Biosynthesis CL(i-12:0/i-14:0/a-25:0/i-22:0) (SMP51815); Cardiolipin Biosynthesis CL(i-12:0/i-14:0/a-25:0/i-24:0) (SMP51816); Cardiolipin Biosynthesis CL(i-12:0/i-14:0/i-12:0/18:2(9Z,11Z)) (SMP51817); Cardiolipin Biosynthesis CL(i-12:0/i-14:0/i-12:0/a-13:0) (SMP51818); Cardiolipin Biosynthesis CL(i-12:0/i-14:0/i-12:0/a-15:0) (SMP51819); Cardiolipin Biosynthesis CL(i-12:0/i-14:0/i-12:0/a-17:0) (SMP51820); Cardiolipin Biosynthesis CL(i-12:0/i-14:0/i-12:0/a-21:0) (SMP51821); Cardiolipin Biosynthesis CL(i-12:0/i-14:0/i-12:0/a-25:0) (SMP51822); Cardiolipin Biosynthesis CL(i-12:0/i-14:0/i-12:0/i-12:0) (SMP51823); Cardiolipin Biosynthesis CL(i-12:0/i-14:0/i-12:0/i-13:0) (SMP51824); Cardiolipin Biosynthesis CL(i-12:0/i-14:0/i-12:0/i-14:0) (SMP51825); Cardiolipin Biosynthesis CL(i-12:0/i-14:0/i-12:0/i-15:0) (SMP51826); Cardiolipin Biosynthesis CL(i-12:0/i-14:0/i-12:0/i-16:0) (SMP51827); Cardiolipin Biosynthesis CL(i-12:0/i-14:0/i-12:0/i-17:0) (SMP51828); Cardiolipin Biosynthesis CL(i-12:0/i-14:0/i-12:0/i-18:0) (SMP51829); Cardiolipin Biosynthesis CL(i-12:0/i-14:0/i-12:0/i-19:0) (SMP51830); Cardiolipin Biosynthesis CL(i-12:0/i-14:0/i-12:0/i-20:0) (SMP51831); Cardiolipin Biosynthesis CL(i-12:0/i-14:0/i-12:0/i-21:0) (SMP51832); Cardiolipin Biosynthesis CL(i-12:0/i-14:0/i-12:0/i-22:0) (SMP51833); Cardiolipin Biosynthesis CL(i-12:0/i-14:0/i-12:0/i-24:0) (SMP51834); Cardiolipin Biosynthesis CL(i-12:0/i-14:0/i-13:0/18:2(9Z,11Z)) (SMP51835); Cardiolipin Biosynthesis CL(i-12:0/i-14:0/i-13:0/a-13:0) (SMP51836); Cardiolipin Biosynthesis CL(i-12:0/i-14:0/i-13:0/a-15:0) (SMP51837); Cardiolipin Biosynthesis CL(i-12:0/i-14:0/i-13:0/a-17:0) (SMP51838); Cardiolipin Biosynthesis CL(i-12:0/i-14:0/i-13:0/a-21:0) (SMP51839); Cardiolipin Biosynthesis CL(i-12:0/i-14:0/i-13:0/a-25:0) (SMP51840); Cardiolipin Biosynthesis CL(i-12:0/i-14:0/i-13:0/i-12:0) (SMP51841); Cardiolipin Biosynthesis CL(i-12:0/i-14:0/i-13:0/i-13:0) (SMP51842); Cardiolipin Biosynthesis CL(i-12:0/i-14:0/i-13:0/i-14:0) (SMP51843); Cardiolipin Biosynthesis CL(i-12:0/i-14:0/i-13:0/i-15:0) (SMP51844); Cardiolipin Biosynthesis CL(i-12:0/i-14:0/i-13:0/i-16:0) (SMP51845); Cardiolipin Biosynthesis CL(i-12:0/i-14:0/i-13:0/i-17:0) (SMP51846); Cardiolipin Biosynthesis CL(i-12:0/i-14:0/i-13:0/i-18:0) (SMP51847); Cardiolipin Biosynthesis CL(i-12:0/i-14:0/i-13:0/i-19:0) (SMP51848); Cardiolipin Biosynthesis CL(i-12:0/i-14:0/i-13:0/i-20:0) (SMP51849); Cardiolipin Biosynthesis CL(i-12:0/i-14:0/i-13:0/i-21:0) (SMP51850); Cardiolipin Biosynthesis CL(i-12:0/i-14:0/i-13:0/i-22:0) (SMP51851); Cardiolipin Biosynthesis CL(i-12:0/i-14:0/i-13:0/i-24:0) (SMP51852); Cardiolipin Biosynthesis CL(i-12:0/i-14:0/i-14:0/18:2(9Z,11Z)) (SMP51853); Cardiolipin Biosynthesis CL(i-12:0/i-14:0/i-14:0/a-13:0) (SMP51854); Cardiolipin Biosynthesis CL(i-12:0/i-14:0/i-14:0/a-15:0) (SMP51855); Cardiolipin Biosynthesis CL(i-12:0/i-14:0/i-14:0/a-17:0) (SMP51856); Cardiolipin Biosynthesis CL(i-12:0/i-14:0/i-14:0/a-21:0) (SMP51857); Cardiolipin Biosynthesis CL(i-12:0/i-14:0/i-14:0/a-25:0) (SMP51858); Cardiolipin Biosynthesis CL(i-12:0/i-14:0/i-14:0/i-12:0) (SMP51859); Cardiolipin Biosynthesis CL(i-12:0/i-14:0/i-14:0/i-13:0) (SMP51860); Cardiolipin Biosynthesis CL(i-12:0/i-14:0/i-14:0/i-14:0) (SMP51861); Cardiolipin Biosynthesis CL(i-12:0/i-14:0/i-14:0/i-15:0) (SMP51862); Cardiolipin Biosynthesis CL(i-12:0/i-14:0/i-14:0/i-16:0) (SMP51863); Cardiolipin Biosynthesis CL(i-12:0/i-14:0/i-14:0/i-17:0) (SMP51864); Cardiolipin Biosynthesis CL(i-12:0/i-14:0/i-14:0/i-18:0) (SMP51865); Cardiolipin Biosynthesis CL(i-12:0/i-14:0/i-14:0/i-19:0) (SMP51866); Cardiolipin Biosynthesis CL(i-12:0/i-14:0/i-14:0/i-20:0) (SMP51867); Cardiolipin Biosynthesis CL(i-12:0/i-14:0/i-14:0/i-21:0) (SMP51868); Cardiolipin Biosynthesis CL(i-12:0/i-14:0/i-14:0/i-22:0) (SMP51869); Cardiolipin Biosynthesis CL(i-12:0/i-14:0/i-14:0/i-24:0) (SMP51870); Cardiolipin Biosynthesis CL(i-12:0/i-14:0/i-15:0/18:2(9Z,11Z)) (SMP51871); Cardiolipin Biosynthesis CL(i-12:0/i-14:0/i-15:0/a-13:0) (SMP51872); Cardiolipin Biosynthesis CL(i-12:0/i-14:0/i-15:0/a-15:0) (SMP51873); Cardiolipin Biosynthesis CL(i-12:0/i-14:0/i-15:0/a-17:0) (SMP51874); Cardiolipin Biosynthesis CL(i-12:0/i-14:0/i-15:0/a-21:0) (SMP51875); Cardiolipin Biosynthesis CL(i-12:0/i-14:0/i-15:0/a-25:0) (SMP51876); Cardiolipin Biosynthesis CL(i-12:0/i-14:0/i-15:0/i-12:0) (SMP51877); Cardiolipin Biosynthesis CL(i-12:0/i-14:0/i-15:0/i-13:0) (SMP51878); Cardiolipin Biosynthesis CL(i-12:0/i-14:0/i-15:0/i-14:0) (SMP51879); Cardiolipin Biosynthesis CL(i-12:0/i-14:0/i-15:0/i-15:0) (SMP51880); Cardiolipin Biosynthesis CL(i-12:0/i-14:0/i-15:0/i-16:0) (SMP51881); Cardiolipin Biosynthesis CL(i-12:0/i-14:0/i-15:0/i-17:0) (SMP51882); Cardiolipin Biosynthesis CL(i-12:0/i-14:0/i-15:0/i-18:0) (SMP51883); Cardiolipin Biosynthesis CL(i-12:0/i-14:0/i-15:0/i-19:0) (SMP51884); Cardiolipin Biosynthesis CL(i-12:0/i-14:0/i-15:0/i-20:0) (SMP51885); Cardiolipin Biosynthesis CL(i-12:0/i-14:0/i-15:0/i-21:0) (SMP51886); Cardiolipin Biosynthesis CL(i-12:0/i-14:0/i-15:0/i-22:0) (SMP51887); Cardiolipin Biosynthesis CL(i-12:0/i-14:0/i-15:0/i-24:0) (SMP51888); Cardiolipin Biosynthesis CL(i-12:0/i-14:0/i-16:0/18:2(9Z,11Z)) (SMP51889); Cardiolipin Biosynthesis CL(i-12:0/i-14:0/i-16:0/a-13:0) (SMP51890); Cardiolipin Biosynthesis CL(i-12:0/i-14:0/i-16:0/a-15:0) (SMP51891); Cardiolipin Biosynthesis CL(i-12:0/i-14:0/i-16:0/a-17:0) (SMP51892); Cardiolipin Biosynthesis CL(i-12:0/i-14:0/i-16:0/a-21:0) (SMP51893); Cardiolipin Biosynthesis CL(i-12:0/i-14:0/i-16:0/a-25:0) (SMP51894); Cardiolipin Biosynthesis CL(i-12:0/i-14:0/i-16:0/i-12:0) (SMP51895); Cardiolipin Biosynthesis CL(i-12:0/i-14:0/i-16:0/i-13:0) (SMP51896); Cardiolipin Biosynthesis CL(i-12:0/i-14:0/i-16:0/i-14:0) (SMP51897); Cardiolipin Biosynthesis CL(i-12:0/i-14:0/i-16:0/i-15:0) (SMP51898); Cardiolipin Biosynthesis CL(i-12:0/i-14:0/i-16:0/i-16:0) (SMP51899); Cardiolipin Biosynthesis CL(i-12:0/i-14:0/i-16:0/i-17:0) (SMP51900); Cardiolipin Biosynthesis CL(i-12:0/i-14:0/i-16:0/i-18:0) (SMP51901); Cardiolipin Biosynthesis CL(i-12:0/i-14:0/i-16:0/i-19:0) (SMP51902); Cardiolipin Biosynthesis CL(i-12:0/i-14:0/i-16:0/i-20:0) (SMP51903); Cardiolipin Biosynthesis CL(i-12:0/i-14:0/i-16:0/i-21:0) (SMP51904); Cardiolipin Biosynthesis CL(i-12:0/i-14:0/i-16:0/i-22:0) (SMP51905); Cardiolipin Biosynthesis CL(i-12:0/i-14:0/i-16:0/i-24:0) (SMP51906); Cardiolipin Biosynthesis CL(i-12:0/i-14:0/i-17:0/18:2(9Z,11Z)) (SMP51907); Cardiolipin Biosynthesis CL(i-12:0/i-14:0/i-17:0/a-13:0) (SMP51908); Cardiolipin Biosynthesis CL(i-12:0/i-14:0/i-17:0/a-15:0) (SMP51909); Cardiolipin Biosynthesis CL(i-12:0/i-14:0/i-17:0/a-17:0) (SMP51910); Cardiolipin Biosynthesis CL(i-12:0/i-14:0/i-17:0/a-21:0) (SMP51911); Cardiolipin Biosynthesis CL(i-12:0/i-14:0/i-17:0/a-25:0) (SMP51912); Cardiolipin Biosynthesis CL(i-12:0/i-14:0/i-17:0/i-12:0) (SMP51913); Cardiolipin Biosynthesis CL(i-12:0/i-14:0/i-17:0/i-13:0) (SMP51914); Cardiolipin Biosynthesis CL(i-12:0/i-14:0/i-17:0/i-14:0) (SMP51915); Cardiolipin Biosynthesis CL(i-12:0/i-14:0/i-17:0/i-15:0) (SMP51916); Cardiolipin Biosynthesis CL(i-12:0/i-14:0/i-17:0/i-16:0) (SMP51917); Cardiolipin Biosynthesis CL(i-12:0/i-14:0/i-17:0/i-17:0) (SMP51918); Cardiolipin Biosynthesis CL(i-12:0/i-14:0/i-17:0/i-18:0) (SMP51919); Cardiolipin Biosynthesis CL(i-12:0/i-14:0/i-17:0/i-19:0) (SMP51920); Cardiolipin Biosynthesis CL(i-12:0/i-14:0/i-17:0/i-20:0) (SMP51921); Cardiolipin Biosynthesis CL(i-12:0/i-14:0/i-17:0/i-21:0) (SMP51922); Cardiolipin Biosynthesis CL(i-12:0/i-14:0/i-17:0/i-22:0) (SMP51923); Cardiolipin Biosynthesis CL(i-12:0/i-14:0/i-17:0/i-24:0) (SMP51924); Cardiolipin Biosynthesis CL(i-12:0/i-14:0/i-18:0/18:2(9Z,11Z)) (SMP51925); Cardiolipin Biosynthesis CL(i-12:0/i-14:0/i-18:0/a-13:0) (SMP51926); Cardiolipin Biosynthesis CL(i-12:0/i-14:0/i-18:0/a-15:0) (SMP51927); Cardiolipin Biosynthesis CL(i-12:0/i-14:0/i-18:0/a-17:0) (SMP51928); Cardiolipin Biosynthesis CL(i-12:0/i-14:0/i-18:0/a-21:0) (SMP51929); Cardiolipin Biosynthesis CL(i-12:0/i-14:0/i-18:0/a-25:0) (SMP51930); Cardiolipin Biosynthesis CL(i-12:0/i-14:0/i-18:0/i-12:0) (SMP51931); Cardiolipin Biosynthesis CL(i-12:0/i-14:0/i-18:0/i-13:0) (SMP51932); Cardiolipin Biosynthesis CL(i-12:0/i-14:0/i-18:0/i-14:0) (SMP51933); Cardiolipin Biosynthesis CL(i-12:0/i-14:0/i-18:0/i-15:0) (SMP51934); Cardiolipin Biosynthesis CL(i-12:0/i-14:0/i-18:0/i-16:0) (SMP51935); Cardiolipin Biosynthesis CL(i-12:0/i-14:0/i-18:0/i-17:0) (SMP51936); Cardiolipin Biosynthesis CL(i-12:0/i-14:0/i-18:0/i-18:0) (SMP51937); Cardiolipin Biosynthesis CL(i-12:0/i-14:0/i-18:0/i-19:0) (SMP51938); Cardiolipin Biosynthesis CL(i-12:0/i-14:0/i-18:0/i-20:0) (SMP51939); Cardiolipin Biosynthesis CL(i-12:0/i-14:0/i-18:0/i-21:0) (SMP51940); Cardiolipin Biosynthesis CL(i-12:0/i-14:0/i-18:0/i-22:0) (SMP51941); Cardiolipin Biosynthesis CL(i-12:0/i-14:0/i-18:0/i-24:0) (SMP51942); Cardiolipin Biosynthesis CL(i-12:0/i-14:0/i-19:0/18:2(9Z,11Z)) (SMP51943); Cardiolipin Biosynthesis CL(i-12:0/i-14:0/i-19:0/a-13:0) (SMP51944); Cardiolipin Biosynthesis CL(i-12:0/i-14:0/i-19:0/a-15:0) (SMP51945); Cardiolipin Biosynthesis CL(i-12:0/i-14:0/i-19:0/a-17:0) (SMP51946); Cardiolipin Biosynthesis CL(i-12:0/i-14:0/i-19:0/a-21:0) (SMP51947); Cardiolipin Biosynthesis CL(i-12:0/i-14:0/i-19:0/a-25:0) (SMP51948); Cardiolipin Biosynthesis CL(i-12:0/i-14:0/i-19:0/i-12:0) (SMP51949); Cardiolipin Biosynthesis CL(i-12:0/i-14:0/i-19:0/i-13:0) (SMP51950); Cardiolipin Biosynthesis CL(i-12:0/i-14:0/i-19:0/i-14:0) (SMP51951); Cardiolipin Biosynthesis CL(i-12:0/i-14:0/i-19:0/i-15:0) (SMP51952); Cardiolipin Biosynthesis CL(i-12:0/i-14:0/i-19:0/i-16:0) (SMP51953); Cardiolipin Biosynthesis CL(i-12:0/i-14:0/i-19:0/i-17:0) (SMP51954); Cardiolipin Biosynthesis CL(i-12:0/i-14:0/i-19:0/i-18:0) (SMP51955); Cardiolipin Biosynthesis CL(i-12:0/i-14:0/i-19:0/i-19:0) (SMP51956); Cardiolipin Biosynthesis CL(i-12:0/i-14:0/i-19:0/i-20:0) (SMP51957); Cardiolipin Biosynthesis CL(i-12:0/i-14:0/i-19:0/i-21:0) (SMP51958); Cardiolipin Biosynthesis CL(i-12:0/i-14:0/i-19:0/i-22:0) (SMP51959); Cardiolipin Biosynthesis CL(i-12:0/i-14:0/i-19:0/i-24:0) (SMP51960); Cardiolipin Biosynthesis CL(i-12:0/i-14:0/i-20:0/18:2(9Z,11Z)) (SMP51961); Cardiolipin Biosynthesis CL(i-12:0/i-14:0/i-20:0/a-13:0) (SMP51962); Cardiolipin Biosynthesis CL(i-12:0/i-14:0/i-20:0/a-15:0) (SMP51963); Cardiolipin Biosynthesis CL(i-12:0/i-14:0/i-20:0/a-17:0) (SMP51964); Cardiolipin Biosynthesis CL(i-12:0/i-14:0/i-20:0/a-21:0) (SMP51965); Cardiolipin Biosynthesis CL(i-12:0/i-14:0/i-20:0/a-25:0) (SMP51966); Cardiolipin Biosynthesis CL(i-12:0/i-14:0/i-20:0/i-12:0) (SMP51967); Cardiolipin Biosynthesis CL(i-12:0/i-14:0/i-20:0/i-13:0) (SMP51968); Cardiolipin Biosynthesis CL(i-12:0/i-14:0/i-20:0/i-14:0) (SMP51969); Cardiolipin Biosynthesis CL(i-12:0/i-14:0/i-20:0/i-15:0) (SMP51970); Cardiolipin Biosynthesis CL(i-12:0/i-14:0/i-20:0/i-16:0) (SMP51971); Cardiolipin Biosynthesis CL(i-12:0/i-14:0/i-20:0/i-17:0) (SMP51972); Cardiolipin Biosynthesis CL(i-12:0/i-14:0/i-20:0/i-18:0) (SMP51973); Cardiolipin Biosynthesis CL(i-12:0/i-14:0/i-20:0/i-19:0) (SMP51974); Cardiolipin Biosynthesis CL(i-12:0/i-14:0/i-20:0/i-20:0) (SMP51975); Cardiolipin Biosynthesis CL(i-12:0/i-14:0/i-20:0/i-21:0) (SMP51976); Cardiolipin Biosynthesis CL(i-12:0/i-14:0/i-20:0/i-22:0) (SMP51977); Cardiolipin Biosynthesis CL(i-12:0/i-14:0/i-20:0/i-24:0) (SMP51978); Cardiolipin Biosynthesis CL(i-12:0/i-14:0/i-21:0/18:2(9Z,11Z)) (SMP51979); Cardiolipin Biosynthesis CL(i-12:0/i-14:0/i-21:0/a-13:0) (SMP51980); Cardiolipin Biosynthesis CL(i-12:0/i-14:0/i-21:0/a-15:0) (SMP51981); Cardiolipin Biosynthesis CL(i-12:0/i-14:0/i-21:0/a-17:0) (SMP51982); Cardiolipin Biosynthesis CL(i-12:0/i-14:0/i-21:0/a-21:0) (SMP51983); Cardiolipin Biosynthesis CL(i-12:0/i-14:0/i-21:0/a-25:0) (SMP51984); Cardiolipin Biosynthesis CL(i-12:0/i-14:0/i-21:0/i-12:0) (SMP51985); Cardiolipin Biosynthesis CL(i-12:0/i-14:0/i-21:0/i-13:0) (SMP51986); Cardiolipin Biosynthesis CL(i-12:0/i-14:0/i-21:0/i-14:0) (SMP51987); Cardiolipin Biosynthesis CL(i-12:0/i-14:0/i-21:0/i-15:0) (SMP51988); Cardiolipin Biosynthesis CL(i-12:0/i-14:0/i-21:0/i-16:0) (SMP51989); Cardiolipin Biosynthesis CL(i-12:0/i-14:0/i-21:0/i-17:0) (SMP51990); Cardiolipin Biosynthesis CL(i-12:0/i-14:0/i-21:0/i-18:0) (SMP51991); Cardiolipin Biosynthesis CL(i-12:0/i-14:0/i-21:0/i-19:0) (SMP51992); Cardiolipin Biosynthesis CL(i-12:0/i-14:0/i-21:0/i-20:0) (SMP51993); Cardiolipin Biosynthesis CL(i-12:0/i-14:0/i-21:0/i-21:0) (SMP51994); Cardiolipin Biosynthesis CL(i-12:0/i-14:0/i-21:0/i-22:0) (SMP51995); Cardiolipin Biosynthesis CL(i-12:0/i-14:0/i-21:0/i-24:0) (SMP51996); Cardiolipin Biosynthesis CL(i-12:0/i-14:0/i-22:0/18:2(9Z,11Z)) (SMP51997); Cardiolipin Biosynthesis CL(i-12:0/i-14:0/i-22:0/a-13:0) (SMP51998); Cardiolipin Biosynthesis CL(i-12:0/i-14:0/i-22:0/a-15:0) (SMP51999); Cardiolipin Biosynthesis CL(i-12:0/i-14:0/i-22:0/a-17:0) (SMP52000); Cardiolipin Biosynthesis CL(i-12:0/i-14:0/i-22:0/a-21:0) (SMP52001); Cardiolipin Biosynthesis CL(i-12:0/i-14:0/i-22:0/a-25:0) (SMP52002); Cardiolipin Biosynthesis CL(i-12:0/i-14:0/i-22:0/i-12:0) (SMP52003); Cardiolipin Biosynthesis CL(i-12:0/i-14:0/i-22:0/i-13:0) (SMP52004); Cardiolipin Biosynthesis CL(i-12:0/i-14:0/i-22:0/i-14:0) (SMP52005); Cardiolipin Biosynthesis CL(i-12:0/i-14:0/i-22:0/i-16:0) (SMP52006); Cardiolipin Biosynthesis CL(i-12:0/i-14:0/i-22:0/i-17:0) (SMP52007); Cardiolipin Biosynthesis CL(i-12:0/i-14:0/i-22:0/i-18:0) (SMP52008); Cardiolipin Biosynthesis CL(i-12:0/i-14:0/i-22:0/i-19:0) (SMP52009); Cardiolipin Biosynthesis CL(i-12:0/i-14:0/i-22:0/i-20:0) (SMP52010); Cardiolipin Biosynthesis CL(i-12:0/i-14:0/i-22:0/i-21:0) (SMP52011); Cardiolipin Biosynthesis CL(i-12:0/i-14:0/i-22:0/i-22:0) (SMP52012); Cardiolipin Biosynthesis CL(i-12:0/i-14:0/i-22:0/i-24:0) (SMP52013); Cardiolipin Biosynthesis CL(i-12:0/i-14:0/i-24:0/18:2(9Z,11Z)) (SMP52014); Cardiolipin Biosynthesis CL(i-12:0/i-14:0/i-24:0/a-13:0) (SMP52015); Cardiolipin Biosynthesis CL(i-12:0/i-14:0/i-24:0/a-15:0) (SMP52016); Cardiolipin Biosynthesis CL(i-12:0/i-14:0/i-24:0/a-17:0) (SMP52017); Cardiolipin Biosynthesis CL(i-12:0/i-14:0/i-24:0/a-21:0) (SMP52018); Cardiolipin Biosynthesis CL(i-12:0/i-14:0/i-24:0/a-25:0) (SMP52019); Cardiolipin Biosynthesis CL(i-12:0/i-14:0/i-24:0/i-12:0) (SMP52020); Cardiolipin Biosynthesis CL(i-12:0/i-14:0/i-24:0/i-13:0) (SMP52021); Cardiolipin Biosynthesis CL(i-12:0/i-14:0/i-24:0/i-14:0) (SMP52022); Cardiolipin Biosynthesis CL(i-12:0/i-14:0/i-24:0/i-15:0) (SMP52023); Cardiolipin Biosynthesis CL(i-12:0/i-14:0/i-24:0/i-16:0) (SMP52024); Cardiolipin Biosynthesis CL(i-12:0/i-14:0/i-24:0/i-17:0) (SMP52025); Cardiolipin Biosynthesis CL(i-12:0/i-14:0/i-24:0/i-18:0) (SMP52026); Cardiolipin Biosynthesis CL(i-12:0/i-14:0/i-24:0/i-19:0) (SMP52027); Cardiolipin Biosynthesis CL(i-12:0/i-14:0/i-24:0/i-20:0) (SMP52028); Cardiolipin Biosynthesis CL(i-12:0/i-14:0/i-24:0/i-21:0) (SMP52029); Cardiolipin Biosynthesis CL(i-12:0/i-14:0/i-24:0/i-22:0) (SMP52030); Cardiolipin Biosynthesis CL(i-12:0/i-14:0/i-24:0/i-24:0) (SMP52031); Cardiolipin Biosynthesis CL(i-12:0/i-15:0/18:2(9Z,11Z)/18:2(9Z,11Z)) (SMP52032); Cardiolipin Biosynthesis CL(i-12:0/i-15:0/18:2(9Z,11Z)/a-13:0) (SMP52033); Cardiolipin Biosynthesis CL(i-12:0/i-15:0/18:2(9Z,11Z)/a-15:0) (SMP52034); Cardiolipin Biosynthesis CL(i-12:0/i-15:0/18:2(9Z,11Z)/a-17:0) (SMP52035); Cardiolipin Biosynthesis CL(i-12:0/i-15:0/18:2(9Z,11Z)/a-21:0) (SMP52036); Cardiolipin Biosynthesis CL(i-12:0/i-15:0/18:2(9Z,11Z)/a-25:0) (SMP52037); Cardiolipin Biosynthesis CL(i-12:0/i-15:0/18:2(9Z,11Z)/i-12:0) (SMP52038); Cardiolipin Biosynthesis CL(i-12:0/i-15:0/18:2(9Z,11Z)/i-13:0) (SMP52039); Cardiolipin Biosynthesis CL(i-12:0/i-15:0/18:2(9Z,11Z)/i-14:0) (SMP52040); Cardiolipin Biosynthesis CL(i-12:0/i-15:0/18:2(9Z,11Z)/i-15:0) (SMP52041); Cardiolipin Biosynthesis CL(i-12:0/i-15:0/18:2(9Z,11Z)/i-16:0) (SMP52042); Cardiolipin Biosynthesis CL(i-12:0/i-15:0/18:2(9Z,11Z)/i-17:0) (SMP52043); Cardiolipin Biosynthesis CL(i-12:0/i-15:0/18:2(9Z,11Z)/i-18:0) (SMP52044); Cardiolipin Biosynthesis CL(i-12:0/i-15:0/18:2(9Z,11Z)/i-19:0) (SMP52045); Cardiolipin Biosynthesis CL(i-12:0/i-15:0/18:2(9Z,11Z)/i-20:0) (SMP52046); Cardiolipin Biosynthesis CL(i-12:0/i-15:0/18:2(9Z,11Z)/i-21:0) (SMP52047); Cardiolipin Biosynthesis CL(i-12:0/i-15:0/18:2(9Z,11Z)/i-22:0) (SMP52048); Cardiolipin Biosynthesis CL(i-12:0/i-15:0/18:2(9Z,11Z)/i-24:0) (SMP52049); Cardiolipin Biosynthesis CL(i-12:0/i-15:0/a-13:0/18:2(9Z,11Z)) (SMP52050); Cardiolipin Biosynthesis CL(i-12:0/i-15:0/a-13:0/a-13:0) (SMP52051); Cardiolipin Biosynthesis CL(i-12:0/i-15:0/a-13:0/a-15:0) (SMP52052); Cardiolipin Biosynthesis CL(i-12:0/i-15:0/a-13:0/a-17:0) (SMP52053); Cardiolipin Biosynthesis CL(i-12:0/i-15:0/a-13:0/a-21:0) (SMP52054); Cardiolipin Biosynthesis CL(i-12:0/i-15:0/a-13:0/a-25:0) (SMP52055); Cardiolipin Biosynthesis CL(i-12:0/i-15:0/a-13:0/i-12:0) (SMP52056); Cardiolipin Biosynthesis CL(i-12:0/i-15:0/a-13:0/i-13:0) (SMP52057); Cardiolipin Biosynthesis CL(i-12:0/i-15:0/a-13:0/i-14:0) (SMP52058); Cardiolipin Biosynthesis CL(i-12:0/i-15:0/a-13:0/i-15:0) (SMP52059); Cardiolipin Biosynthesis CL(i-12:0/i-15:0/a-13:0/i-16:0) (SMP52060); Cardiolipin Biosynthesis CL(i-12:0/i-15:0/a-13:0/i-17:0) (SMP52061); Cardiolipin Biosynthesis CL(i-12:0/i-15:0/a-13:0/i-18:0) (SMP52062); Cardiolipin Biosynthesis CL(i-12:0/i-15:0/a-13:0/i-19:0) (SMP52063); Cardiolipin Biosynthesis CL(i-12:0/i-15:0/a-13:0/i-20:0) (SMP52064); Cardiolipin Biosynthesis CL(i-12:0/i-15:0/a-13:0/i-21:0) (SMP52065); Cardiolipin Biosynthesis CL(i-12:0/i-15:0/a-13:0/i-22:0) (SMP52066); Cardiolipin Biosynthesis CL(i-12:0/i-15:0/a-13:0/i-24:0) (SMP52067); Cardiolipin Biosynthesis CL(i-12:0/i-15:0/a-15:0/18:2(9Z,11Z)) (SMP52068); Cardiolipin Biosynthesis CL(i-12:0/i-15:0/a-15:0/a-13:0) (SMP52069); Cardiolipin Biosynthesis CL(i-12:0/i-15:0/a-15:0/a-15:0) (SMP52070); Cardiolipin Biosynthesis CL(i-12:0/i-15:0/a-15:0/a-17:0) (SMP52071); Cardiolipin Biosynthesis CL(i-12:0/i-15:0/a-15:0/a-21:0) (SMP52072); Cardiolipin Biosynthesis CL(i-12:0/i-15:0/a-15:0/a-25:0) (SMP52073); Cardiolipin Biosynthesis CL(i-12:0/i-15:0/a-15:0/i-12:0) (SMP52074); Cardiolipin Biosynthesis CL(i-12:0/i-15:0/a-15:0/i-13:0) (SMP52075); Cardiolipin Biosynthesis CL(i-12:0/i-15:0/a-15:0/i-14:0) (SMP52076); Cardiolipin Biosynthesis CL(i-12:0/i-15:0/a-15:0/i-15:0) (SMP52077); Cardiolipin Biosynthesis CL(i-12:0/i-15:0/a-15:0/i-16:0) (SMP52078); Cardiolipin Biosynthesis CL(i-12:0/i-15:0/a-15:0/i-17:0) (SMP52079); Cardiolipin Biosynthesis CL(i-12:0/i-15:0/a-15:0/i-18:0) (SMP52080); Cardiolipin Biosynthesis CL(i-12:0/i-15:0/a-15:0/i-19:0) (SMP52081); Cardiolipin Biosynthesis CL(i-12:0/i-15:0/a-15:0/i-20:0) (SMP52082); Cardiolipin Biosynthesis CL(i-12:0/i-15:0/a-15:0/i-21:0) (SMP52083); Cardiolipin Biosynthesis CL(i-12:0/i-15:0/a-15:0/i-22:0) (SMP52084); Cardiolipin Biosynthesis CL(i-12:0/i-15:0/a-15:0/i-24:0) (SMP52085); Cardiolipin Biosynthesis CL(i-12:0/i-15:0/a-17:0/18:2(9Z,11Z)) (SMP52086); Cardiolipin Biosynthesis CL(i-12:0/i-15:0/a-17:0/a-13:0) (SMP52087); Cardiolipin Biosynthesis CL(i-12:0/i-15:0/a-17:0/a-15:0) (SMP52088); Cardiolipin Biosynthesis CL(i-12:0/i-15:0/a-17:0/a-17:0) (SMP52089); Cardiolipin Biosynthesis CL(i-12:0/i-15:0/a-17:0/a-21:0) (SMP52090); Cardiolipin Biosynthesis CL(i-12:0/i-15:0/a-17:0/a-25:0) (SMP52091); Cardiolipin Biosynthesis CL(i-12:0/i-15:0/a-17:0/i-12:0) (SMP52092); Cardiolipin Biosynthesis CL(i-12:0/i-15:0/a-17:0/i-13:0) (SMP52093); Cardiolipin Biosynthesis CL(i-12:0/i-15:0/a-17:0/i-14:0) (SMP52094); Cardiolipin Biosynthesis CL(i-12:0/i-15:0/a-17:0/i-15:0) (SMP52095); Cardiolipin Biosynthesis CL(i-12:0/i-15:0/a-17:0/i-16:0) (SMP52096); Cardiolipin Biosynthesis CL(i-12:0/i-15:0/a-17:0/i-17:0) (SMP52097); Cardiolipin Biosynthesis CL(i-12:0/i-15:0/a-17:0/i-18:0) (SMP52098); Cardiolipin Biosynthesis CL(i-12:0/i-15:0/a-17:0/i-19:0) (SMP52099); Cardiolipin Biosynthesis CL(i-12:0/i-15:0/a-17:0/i-20:0) (SMP52100); Cardiolipin Biosynthesis CL(i-12:0/i-15:0/a-17:0/i-21:0) (SMP52101); Cardiolipin Biosynthesis CL(i-12:0/i-15:0/a-17:0/i-22:0) (SMP52102); Cardiolipin Biosynthesis CL(i-12:0/i-15:0/a-17:0/i-24:0) (SMP52103); Cardiolipin Biosynthesis CL(i-12:0/i-15:0/a-21:0/18:2(9Z,11Z)) (SMP52104); Cardiolipin Biosynthesis CL(i-12:0/i-15:0/a-21:0/a-13:0) (SMP52105); Cardiolipin Biosynthesis CL(i-12:0/i-15:0/a-21:0/a-15:0) (SMP52106); Cardiolipin Biosynthesis CL(i-12:0/i-15:0/a-21:0/a-17:0) (SMP52107); Cardiolipin Biosynthesis CL(i-12:0/i-15:0/a-21:0/a-21:0) (SMP52108); Cardiolipin Biosynthesis CL(i-12:0/i-15:0/a-21:0/a-25:0) (SMP52109); Cardiolipin Biosynthesis CL(i-12:0/i-15:0/a-21:0/i-12:0) (SMP52110); Cardiolipin Biosynthesis CL(i-12:0/i-15:0/a-21:0/i-13:0) (SMP52111); Cardiolipin Biosynthesis CL(i-12:0/i-15:0/a-21:0/i-14:0) (SMP52112); Cardiolipin Biosynthesis CL(i-12:0/i-15:0/a-21:0/i-15:0) (SMP52113); Cardiolipin Biosynthesis CL(i-12:0/i-15:0/a-21:0/i-16:0) (SMP52114); Cardiolipin Biosynthesis CL(i-12:0/i-15:0/a-21:0/i-17:0) (SMP52115); Cardiolipin Biosynthesis CL(i-12:0/i-15:0/a-21:0/i-18:0) (SMP52116); Cardiolipin Biosynthesis CL(i-12:0/i-15:0/a-21:0/i-19:0) (SMP52117); Cardiolipin Biosynthesis CL(i-12:0/i-15:0/a-21:0/i-20:0) (SMP52118); Cardiolipin Biosynthesis CL(i-12:0/i-15:0/a-21:0/i-21:0) (SMP52119); Cardiolipin Biosynthesis CL(i-12:0/i-15:0/a-21:0/i-22:0) (SMP52120); Cardiolipin Biosynthesis CL(i-12:0/i-15:0/a-21:0/i-24:0) (SMP52121); Cardiolipin Biosynthesis CL(i-12:0/i-15:0/a-25:0/18:2(9Z,11Z)) (SMP52122); Cardiolipin Biosynthesis CL(i-12:0/i-15:0/a-25:0/a-13:0) (SMP52123); Cardiolipin Biosynthesis CL(i-12:0/i-15:0/a-25:0/a-15:0) (SMP52124); Cardiolipin Biosynthesis CL(i-12:0/i-15:0/a-25:0/a-17:0) (SMP52125); Cardiolipin Biosynthesis CL(i-12:0/i-15:0/a-25:0/a-21:0) (SMP52126)